Tryptophan metabolism in Parahaemophilus pittmaniae
Subsystem of 249188.3 (emmamglass/ProbioticsAndWomensHealth), a genome-scale metabolic model of Parahaemophilus pittmaniae. It holds 4 reactions and 5 genes.
The model file names no subsystems; reactions are grouped by the subsystem or pathway that their identifiers have in BiGG, VMH, KEGG or MetaCyc, so a group may be only a fragment of its pathway.
Identifiers like lagg:B0E33_10030 are KEGG genes, often of other species, which seem to stand in for this genome's matching genes.

1. Indole Acetamide Hydrolase (rxn38702_c), EC 3.5.1.4
   Indole-3-acetamide + H2O -> Indoleacetate + NH3  (cytosol)
   Genes: lagg:B0E33_10030 or yin:CH53_3717

2. 2-Oxoadipate Dehydrogenase Complex (rxn33618_c), EC 1.2.4.2, 1.8.1.4, 2.3.1.61
   2-Oxoadipate + NAD + CoA <-> Glutaryl-CoA + NADH + CO2  (cytosol)
   Genes: hpit:NCTC13334_01749

3. 2-Aminomuconate Aminohydrolase (rxn02743_c), EC 3.5.99.5
   o-Aminomuconate + H2O -> 4-Oxalocrotonate + NH3  (cytosol)
   Genes: pcay:FRD00_12785

4. Acetyl-CoA:aralkylamine N-acetyltransferase (rxn02084_c), EC 2.3.1.87
   Serotonin + Acetyl-CoA -> N-Acetylserotonin + CoA + H+  (cytosol)
   Genes: eame:GXP68_21665